A KEGG organism pathway
Organism: Prochlorococcus sp. MIT 0801 (Prokaryotes > Bacteria > Cyanobacteriota > Prochlorococcus)
Projected from a reference pathway through KEGG orthologs, so not all of it need apply to this organism.

Reaction sequence 1:
(1) Acetyl-[acyl-carrier protein] + Malonyl-[acyl-carrier protein] => Acetoacetyl-[acp]. Acetyl-[acyl-carrier protein] + Malonyl-[acyl-carrier protein] <=> Acetoacetyl-[acp] + CO2 + Acyl-carrier protein (R04355, EC 2.3.1.179). Catalysed by 3-oxoacyl-[acyl-carrier-protein] synthase II: EW15_2132.
(2) Acetoacetyl-[acp] <=> (3R)-3-Hydroxybutanoyl-[acyl-carrier protein]. (3R)-3-Hydroxybutanoyl-[acyl-carrier protein] + NADP+ <=> Acetoacetyl-[acp] + NADPH + H+ (R04533, EC 1.1.1.100). Catalysed by 3-oxoacyl-[acyl-carrier protein] reductase: EW15_0548.
(3) (3R)-3-Hydroxybutanoyl-[acyl-carrier protein] <=> But-2-enoyl-[acyl-carrier protein]. (3R)-3-Hydroxybutanoyl-[acyl-carrier protein] <=> But-2-enoyl-[acyl-carrier protein] + H2O (R04428, EC 4.2.1.59). Catalysed by 3-hydroxyacyl-[acyl-carrier-protein] dehydratase: EW15_1820.
(4) But-2-enoyl-[acyl-carrier protein] <=> Butyryl-[acp]. Butyryl-[acp] + NAD+ <=> But-2-enoyl-[acyl-carrier protein] + NADH + H+ (R04429, EC 1.3.1.9). Catalysed by enoyl-[acyl-carrier protein] reductase I: EW15_0375. Alternatively: Butyryl-[acp] + NADP+ <=> But-2-enoyl-[acyl-carrier protein] + NADPH + H+ (R04430, EC 1.3.1.10). Catalysed by enoyl-[acyl-carrier protein] reductase I: EW15_0375.
(5) Butyryl-[acp] + Malonyl-[acyl-carrier protein] => 3-Oxohexanoyl-[acp]. Butyryl-[acp] + Malonyl-[acyl-carrier protein] <=> 3-Oxohexanoyl-[acp] + CO2 + Acyl-carrier protein (R04952, EC 2.3.1.179). Catalysed by 3-oxoacyl-[acyl-carrier-protein] synthase II: EW15_2132.
(6) 3-Oxohexanoyl-[acp] <=> (3R)-3-Hydroxyhexanoyl-[acyl-carrier protein]. (3R)-3-Hydroxyhexanoyl-[acyl-carrier protein] + NADP+ <=> 3-Oxohexanoyl-[acp] + NADPH + H+ (R04953, EC 1.1.1.100). Catalysed by 3-oxoacyl-[acyl-carrier protein] reductase: EW15_0548.
(7) (3R)-3-Hydroxyhexanoyl-[acyl-carrier protein] <=> trans-Hex-2-enoyl-[acp]. (3R)-3-Hydroxyhexanoyl-[acyl-carrier protein] <=> trans-Hex-2-enoyl-[acp] + H2O (R04954, EC 4.2.1.59). Catalysed by 3-hydroxyacyl-[acyl-carrier-protein] dehydratase: EW15_1820.
(8) trans-Hex-2-enoyl-[acp] <=> Hexanoyl-[acp]. Hexanoyl-[acp] + NAD+ <=> trans-Hex-2-enoyl-[acp] + NADH + H+ (R04955, EC 1.3.1.9). Catalysed by enoyl-[acyl-carrier protein] reductase I: EW15_0375. Alternatively: Hexanoyl-[acp] + NADP+ <=> trans-Hex-2-enoyl-[acp] + NADPH + H+ (R04956, EC 1.3.1.10). Catalysed by enoyl-[acyl-carrier protein] reductase I: EW15_0375.
(9) Hexanoyl-[acp] + Malonyl-[acyl-carrier protein] => 3-Oxooctanoyl-[acp]. Hexanoyl-[acp] + Malonyl-[acyl-carrier protein] <=> 3-Oxooctanoyl-[acp] + CO2 + Acyl-carrier protein (R04957, EC 2.3.1.179). Catalysed by 3-oxoacyl-[acyl-carrier-protein] synthase II: EW15_2132.
(10) 3-Oxooctanoyl-[acp] <=> (3R)-3-Hydroxyoctanoyl-[acyl-carrier protein]. (3R)-3-Hydroxyoctanoyl-[acyl-carrier protein] + NADP+ <=> 3-Oxooctanoyl-[acp] + NADPH + H+ (R04536, EC 1.1.1.100). Catalysed by 3-oxoacyl-[acyl-carrier protein] reductase: EW15_0548.
(11) (3R)-3-Hydroxyoctanoyl-[acyl-carrier protein] <=> trans-Oct-2-enoyl-[acp]. (3R)-3-Hydroxyoctanoyl-[acyl-carrier protein] <=> trans-Oct-2-enoyl-[acp] + H2O (R04537, EC 4.2.1.59). Catalysed by 3-hydroxyacyl-[acyl-carrier-protein] dehydratase: EW15_1820.
(12) trans-Oct-2-enoyl-[acp] <=> Octanoyl-[acp]. Octanoyl-[acp] + NAD+ <=> trans-Oct-2-enoyl-[acp] + NADH + H+ (R04958, EC 1.3.1.9). Catalysed by enoyl-[acyl-carrier protein] reductase I: EW15_0375. Alternatively: Octanoyl-[acp] + NADP+ <=> trans-Oct-2-enoyl-[acp] + NADPH + H+ (R04959, EC 1.3.1.10). Catalysed by enoyl-[acyl-carrier protein] reductase I: EW15_0375.
(13) Octanoyl-[acp] + Malonyl-[acyl-carrier protein] => 3-Oxodecanoyl-[acp]. Octanoyl-[acp] + Malonyl-[acyl-carrier protein] <=> 3-Oxodecanoyl-[acp] + CO2 + Acyl-carrier protein (R04960, EC 2.3.1.179). Catalysed by 3-oxoacyl-[acyl-carrier-protein] synthase II: EW15_2132.
(14) 3-Oxodecanoyl-[acp] <=> (3R)-3-Hydroxydecanoyl-[acyl-carrier protein]. (3R)-3-Hydroxydecanoyl-[acyl-carrier protein] + NADP+ <=> 3-Oxodecanoyl-[acp] + NADPH (R04534, EC 1.1.1.100). Catalysed by 3-oxoacyl-[acyl-carrier protein] reductase: EW15_0548.
(15) (3R)-3-Hydroxydecanoyl-[acyl-carrier protein] <=> trans-Dec-2-enoyl-[acp]. (3R)-3-Hydroxydecanoyl-[acyl-carrier protein] <=> trans-Dec-2-enoyl-[acp] + H2O (R04535, EC 4.2.1.59). Catalysed by 3-hydroxyacyl-[acyl-carrier-protein] dehydratase: EW15_1820.
(16) trans-Dec-2-enoyl-[acp] <=> Decanoyl-[acp]. Decanoyl-[acp] + NAD+ <=> trans-Dec-2-enoyl-[acp] + NADH + H+ (R04961, EC 1.3.1.9). Catalysed by enoyl-[acyl-carrier protein] reductase I: EW15_0375. Alternatively: Decanoyl-[acp] + NADP+ <=> trans-Dec-2-enoyl-[acp] + NADPH + H+ (R04962, EC 1.3.1.10). Catalysed by enoyl-[acyl-carrier protein] reductase I: EW15_0375.
(17) Decanoyl-[acp] + Malonyl-[acyl-carrier protein] => 3-Oxododecanoyl-[acp]. Decanoyl-[acp] + Malonyl-[acyl-carrier protein] <=> 3-Oxododecanoyl-[acp] + CO2 + Acyl-carrier protein (R04963, EC 2.3.1.179). Catalysed by 3-oxoacyl-[acyl-carrier-protein] synthase II: EW15_2132.
(18) 3-Oxododecanoyl-[acp] <=> (3R)-3-Hydroxydodecanoyl-[acyl-carrier protein]. (3R)-3-Hydroxydodecanoyl-[acyl-carrier protein] + NADP+ <=> 3-Oxododecanoyl-[acp] + NADPH + H+ (R04964, EC 1.1.1.100). Catalysed by 3-oxoacyl-[acyl-carrier protein] reductase: EW15_0548.
(19) (3R)-3-Hydroxydodecanoyl-[acyl-carrier protein] <=> trans-Dodec-2-enoyl-[acp]. (3R)-3-Hydroxydodecanoyl-[acyl-carrier protein] <=> trans-Dodec-2-enoyl-[acp] + H2O (R04965, EC 4.2.1.59). Catalysed by 3-hydroxyacyl-[acyl-carrier-protein] dehydratase: EW15_1820.
(20) trans-Dodec-2-enoyl-[acp] <=> Dodecanoyl-[acyl-carrier protein]. Dodecanoyl-[acyl-carrier protein] + NAD+ <=> trans-Dodec-2-enoyl-[acp] + NADH + H+ (R04724, EC 1.3.1.9). Catalysed by enoyl-[acyl-carrier protein] reductase I: EW15_0375. Alternatively: Dodecanoyl-[acyl-carrier protein] + NADP+ <=> trans-Dodec-2-enoyl-[acp] + NADPH + H+ (R04725, EC 1.3.1.10). Catalysed by enoyl-[acyl-carrier protein] reductase I: EW15_0375.
(21) Dodecanoyl-[acyl-carrier protein] + Malonyl-[acyl-carrier protein] => 3-Oxotetradecanoyl-[acp]. Dodecanoyl-[acyl-carrier protein] + Malonyl-[acyl-carrier protein] <=> 3-Oxotetradecanoyl-[acp] + CO2 + Acyl-carrier protein (R04726, EC 2.3.1.179). Catalysed by 3-oxoacyl-[acyl-carrier-protein] synthase II: EW15_2132.
(22) 3-Oxotetradecanoyl-[acp] <=> (3R)-3-Hydroxytetradecanoyl-[acyl-carrier protein]. (3R)-3-Hydroxytetradecanoyl-[acyl-carrier protein] + NADP+ <=> 3-Oxotetradecanoyl-[acp] + NADPH + H+ (R04566, EC 1.1.1.100). Catalysed by 3-oxoacyl-[acyl-carrier protein] reductase: EW15_0548.
(23) (3R)-3-Hydroxytetradecanoyl-[acyl-carrier protein] <=> trans-Tetradec-2-enoyl-[acp]. (3R)-3-Hydroxytetradecanoyl-[acyl-carrier protein] <=> trans-Tetradec-2-enoyl-[acp] + H2O (R04568, EC 4.2.1.59). Catalysed by 3-hydroxyacyl-[acyl-carrier-protein] dehydratase: EW15_1820.
(24) trans-Tetradec-2-enoyl-[acp] <=> Tetradecanoyl-[acp]. Tetradecanoyl-[acp] + NAD+ <=> trans-Tetradec-2-enoyl-[acp] + NADH + H+ (R04966, EC 1.3.1.9). Catalysed by enoyl-[acyl-carrier protein] reductase I: EW15_0375. Alternatively: Tetradecanoyl-[acp] + NADP+ <=> trans-Tetradec-2-enoyl-[acp] + NADPH + H+ (R04967, EC 1.3.1.10). Catalysed by enoyl-[acyl-carrier protein] reductase I: EW15_0375.
(25) Tetradecanoyl-[acp] + Malonyl-[acyl-carrier protein] => 3-Oxohexadecanoyl-[acp]. Tetradecanoyl-[acp] + Malonyl-[acyl-carrier protein] <=> 3-Oxohexadecanoyl-[acp] + CO2 + Acyl-carrier protein (R04968, EC 2.3.1.179). Catalysed by 3-oxoacyl-[acyl-carrier-protein] synthase II: EW15_2132.
(26) 3-Oxohexadecanoyl-[acp] <=> (3R)-3-Hydroxypalmitoyl-[acyl-carrier protein]. (3R)-3-Hydroxypalmitoyl-[acyl-carrier protein] + NADP+ <=> 3-Oxohexadecanoyl-[acp] + NADPH + H+ (R04543, EC 1.1.1.100). Catalysed by 3-oxoacyl-[acyl-carrier protein] reductase: EW15_0548.
(27) (3R)-3-Hydroxypalmitoyl-[acyl-carrier protein] <=> trans-Hexadec-2-enoyl-[acp]. (3R)-3-Hydroxypalmitoyl-[acyl-carrier protein] <=> trans-Hexadec-2-enoyl-[acp] + H2O (R04544, EC 4.2.1.59). Catalysed by 3-hydroxyacyl-[acyl-carrier-protein] dehydratase: EW15_1820.
(28) trans-Hexadec-2-enoyl-[acp] <=> Hexadecanoyl-[acp]. Hexadecanoyl-[acp] + NAD+ <=> trans-Hexadec-2-enoyl-[acp] + NADH + H+ (R04969, EC 1.3.1.9). Catalysed by enoyl-[acyl-carrier protein] reductase I: EW15_0375. Alternatively: Hexadecanoyl-[acp] + NADP+ <=> trans-Hexadec-2-enoyl-[acp] + NADPH + H+ (R04970, EC 1.3.1.10). Catalysed by enoyl-[acyl-carrier protein] reductase I: EW15_0375.

Reaction sequence 2 (genes listed for only part of it):
(1) Acetyl-CoA <=> Malonyl-CoA. ATP + Acetyl-CoA + HCO3- <=> ADP + Orthophosphate + Malonyl-CoA (R00742, EC 6.4.1.2). Catalysed by acetyl-CoA carboxylase, biotin carboxylase subunit: EW15_0140; acetyl-CoA carboxylase carboxyl transferase subunit alpha: EW15_0631; acetyl-CoA carboxylase carboxyl transferase subunit beta: EW15_0875; acetyl-CoA carboxylase biotin carboxyl carrier protein: EW15_0028.
(2) Malonyl-CoA => Malonyl-[acyl-carrier protein]. Malonyl-CoA + Acyl-carrier protein <=> CoA + Malonyl-[acyl-carrier protein] (R01626, EC 2.3.1.39). Catalysed by [acyl-carrier-protein] S-malonyltransferase: EW15_0224.
(3) From the substrate of step 1: Acetyl-CoA => Acetyl-[acyl-carrier protein]. Reaction R01624. No gene is listed for this step.
(4) Acetyl-[acyl-carrier protein] + Malonyl-[acyl-carrier protein] => Acetoacetyl-[acp]. Reaction R04355 (EW15_2132), as in step 1 of reaction sequence 1.
Alternative to steps 3-4: Acetyl-CoA + Malonyl-[acyl-carrier protein] => Acetoacetyl-[acp]. Acetyl-CoA + Malonyl-[acyl-carrier protein] <=> Acetoacetyl-[acp] + CoA + CO2 (R10707, EC 2.3.1.180). Catalysed by 3-oxoacyl-[acyl-carrier-protein] synthase III: EW15_0223.

Further reactions:
Hexadecanoic acid => Palmitoyl-CoA. ATP + Hexadecanoic acid + CoA <=> AMP + Palmitoyl-CoA + Diphosphate (R01280, EC 6.2.1.3). Catalysed by long-chain-fatty-acid---CoA ligase: EW15_0468.
Acyl-[acyl-carrier protein] + Malonyl-[acyl-carrier protein] => 3-Oxoacyl-[acyl-carrier protein]. Acyl-[acyl-carrier protein] + Malonyl-[acyl-carrier protein] <=> 3-Oxoacyl-[acyl-carrier protein] + CO2 + Acyl-carrier protein (R02768, EC 2.3.1.179). Catalysed by 3-oxoacyl-[acyl-carrier-protein] synthase II: EW15_2132.
3-Oxoacyl-[acyl-carrier protein] <=> (3R)-3-Hydroxyacyl-[acyl-carrier protein]. (3R)-3-Hydroxyacyl-[acyl-carrier protein] + NADP+ <=> 3-Oxoacyl-[acyl-carrier protein] + NADPH + H+ (R02767, EC 1.1.1.100). Catalysed by 3-oxoacyl-[acyl-carrier protein] reductase: EW15_0548.
(3R)-3-Hydroxyacyl-[acyl-carrier protein] <=> trans-2,3-Dehydroacyl-[acyl-carrier protein]. (3R)-3-Hydroxyacyl-[acyl-carrier protein] <=> trans-2,3-Dehydroacyl-[acyl-carrier protein] + H2O (R10208, EC 4.2.1.59). Catalysed by 3-hydroxyacyl-[acyl-carrier-protein] dehydratase: EW15_1820.
trans-2,3-Dehydroacyl-[acyl-carrier protein] <=> Acyl-[acyl-carrier protein]. Acyl-[acyl-carrier protein] + NAD+ <=> trans-2,3-Dehydroacyl-[acyl-carrier protein] + NADH + H+ (R01403, EC 1.3.1.9). Catalysed by enoyl-[acyl-carrier protein] reductase I: EW15_0375.
trans-2,3-Dehydroacyl-[acyl-carrier protein] <=> Acyl-[acyl-carrier protein]. Acyl-[acyl-carrier protein] + NADP+ <=> trans-2,3-Dehydroacyl-[acyl-carrier protein] + NADPH + H+ (R01404, EC 1.3.1.10). Catalysed by enoyl-[acyl-carrier protein] reductase I: EW15_0375.
Hexadecanoyl-[acp] + Malonyl-[acyl-carrier protein] => 3-Oxostearoyl-[acp]. Hexadecanoyl-[acp] + Malonyl-[acyl-carrier protein] <=> 3-Oxostearoyl-[acp] + Acyl-carrier protein + CO2 (R07762, EC 2.3.1.179). Catalysed by 3-oxoacyl-[acyl-carrier-protein] synthase II: EW15_2132.
3-Oxostearoyl-[acp] <=> (3R)-3-Hydroxyoctadecanoyl-[acyl-carrier protein]. 3-Oxostearoyl-[acp] + NADPH + H+ <=> (3R)-3-Hydroxyoctadecanoyl-[acyl-carrier protein] + NADP+ (R07763, EC 1.1.1.100). Catalysed by 3-oxoacyl-[acyl-carrier protein] reductase: EW15_0548.
(3R)-3-Hydroxyoctadecanoyl-[acyl-carrier protein] <=> (2E)-Octadecenoyl-[acp]. (3R)-3-Hydroxyoctadecanoyl-[acyl-carrier protein] <=> (2E)-Octadecenoyl-[acp] + H2O (R07764, EC 2.3.1.-, 4.2.1.-). Catalysed by 3-hydroxyacyl-[acyl-carrier-protein] dehydratase: EW15_1820.
(2E)-Octadecenoyl-[acp] <=> Octadecanoyl-[acyl-carrier protein]. (2E)-Octadecenoyl-[acp] + NADH + H+ <=> Octadecanoyl-[acyl-carrier protein] + NAD+ (R07765, EC 1.3.1.9). Catalysed by enoyl-[acyl-carrier protein] reductase I: EW15_0375.
Long-chain fatty acid => Long-chain acyl-CoA. ATP + Long-chain fatty acid + CoA <=> AMP + Diphosphate + Long-chain acyl-CoA (R00390, EC 6.2.1.3). Catalysed by long-chain-fatty-acid---CoA ligase: EW15_0468.

Other genes on the map:
EW15_2131: Acyl carrier protein [K02078]

The pathway described above: Fatty acid biosynthesis - Prochlorococcus sp. MIT 0801
KEGG pathway prm00061
Class: Metabolism > Lipid metabolism

Modules complete in this genome:
beta-Oxidation, acyl-CoA synthesis (M00086)
Fatty acid biosynthesis, initiation (M00082)
Fatty acid biosynthesis, elongation (M00083)
